Empty model structure (qLSLab/integrate): Methionine Metabolism
Organism: an organism or community that the file does not name
5 reactions and 12 genes.
The model file names no subsystems; reactions are grouped by the subsystem or pathway that their identifiers have in BiGG, VMH, KEGG or MetaCyc, so a group may be only a fragment of its pathway.

reaction | equation | compartment | EC | gene rule | PMID
MTR | 5methylTHFc + homocysteinec -> Hc + methioninec + THFc | cytosol | 2.1.1.13 | G_ENSG00000116984 | -
MAT | ATPc + H2Oc + methioninec -> SAMc + Pic + Ppic | cytosol | 2.5.1.6 | G_ENSG00000151224 or (G_ENSG00000038274 and G_ENSG00000168906) | -
AHCY | SAHc + H2Oc -> adenosinec + homocysteinec | cytosol | 3.3.1.1 | G_ENSG00000103375 or G_ENSG00000135517 or G_ENSG00000161798 or G_ENSG00000167580 or G_ENSG00000171885 or G_ENSG00000240583 | -
CBS | homocysteinec + serinec -> cystathioninec + H2Oc | cytosol | 4.2.1.22 | G_ENSG00000160200 | -
CTH | cystathioninec + H2Oc -> 2oxobutyratec + cysteinec + NH3c | cytosol | 4.4.1.1 | G_ENSG00000116761 | -